# Phosphatidylethanolamine Biosynthesis PE(16:0/20:4(5Z,8Z,11Z,14Z)-OH(18R)) (SMP0127195, PW128814)

Organism: Homo sapiens
Category: Metabolic

## Summary
Phosphatidylethanolamines (PE) are a class of phospholipids that incorporate a phosphoric acid headgroup into a diacylglycerol backbone. They are the second most abundant phospholipid in eukaryotic cell membranes, and contrary to phosphatidylcholine, it is concentrated with phosphatidylserine in the cell membrane's inner leaflet. In Homo sapiens, there exist two phosphatidylethanolamine biosynthesis pathways. In the visualization, all enzymes that are dark green in colour are membrane-localized. The first pathway synthesizes phosphatidylethanolamine from ethanolamine via the Kennedy pathway. First, the cytosol-localized enzyme choline/ethanolamine kinase catalyzes the conversion of choline into phosphocholine. Second, choline-phosphate cytidylyltransferase, localized to the endoplasmic reticulum membrane, catalyzes the conversion of phosphocholine to CDP-choline. Last, choline/ethanolaminephosphotransferase catalyzes phosphatidylcholine biosynthesis from CDP-choline. It requires either magnesium or manganese ions as cofactors. Phosphatidylethanolamine is also synthesized from phosphatidylserine at the mitochondrial inner membrane by phosphatidylserine decarboxylase. Phosphatidylserine, itself, is synthesized using a base-exchange reaction with phosphatidylcholine. This reaction is catalyzed by phosphatidylserine synthase which is located in the endoplasmic reticulum membrane.

## Reactions among these elements
1. Ethanolamine + Adenosine triphosphate => O-Phosphoethanolamine + Adenosine diphosphate + Hydrogen Ion; catalyst: Choline/ethanolamine kinase (CHKA)
2. Cytidine triphosphate + O-Phosphoethanolamine => Pyrophosphate + CDP-ethanolamine; catalyst: Ethanolamine-phosphate cytidylyltransferase (PCYT2)

## Proteins
Choline/ethanolamine kinase (CHKB, Q9Y259); Ethanolamine-phosphate cytidylyltransferase (PCYT2, Q99447); PhosphatidylSerine SYnthase; Choline/EthanolaminePhosphoTransferase

## Genes in the diagram
CHKA, PTDSS1, PISD, CEPT1

## Metabolites
Adenosine diphosphate; Adenosine triphosphate; Carbon dioxide; CDP-ethanolamine; Choline; Cytidine monophosphate; Cytidine triphosphate; Ethanolamine; Hydrogen Ion; L-Serine; O-Phosphoethanolamine; Phosphatidylcholine; Pyrophosphate

## References
PMID 22791820, PMID 10893425, PMID 19915674, PMID 1618328, PMID 16554811, PMID 15489334, PMID 9083101, PMID 14702039